One subsystem of KBase model GCF_000015725.1, a genome-scale metabolic model of Methylibium petroleiphilum PM1: 13 reactions and 25 genes.
The model file names no subsystems; reactions are grouped by the subsystem or pathway that their identifiers have in BiGG, VMH, KEGG or MetaCyc, so a group may be only a fragment of its pathway.

1. L-Aspartic acid:oxygen oxidoreductase (deaminating), EC 1.4.3.16, 1.4.3.2
   H2O + O2 + L-Aspartate -> NH3 + H2O2 + Oxaloacetate  (cytosol)
   Genes: MPE_RS07825

2. L-Aspartate:2-oxoglutarate aminotransferase, EC 2.6.1.1
   2-Oxoglutarate + L-Aspartate <-> L-Glutamate + Oxaloacetate  (cytosol)
   Genes: MPE_RS09805 and MPE_RS14880 and MPE_RS10295 and MPE_RS12330 and MPE_RS17600 and MPE_RS00905 and MPE_RS07770 and MPE_RS07045 and MPE_RS12305 and MPE_RS03755

3. L-glutamine:D-fructose-6-phosphate isomerase (deaminating), EC 2.6.1.16
   L-Glutamine + D-fructose-6-phosphate <-> L-Glutamate + D-Glucosamine phosphate  (cytosol)
   Genes: MPE_RS02815

4. L-Glutamate:NAD+ oxidoreductase (deaminating), EC 1.4.1.2, 1.4.1.3, 1.4.1.4
   H2O + NAD + L-Glutamate <-> NADH + NH3 + 2-Oxoglutarate + H+  (cytosol)
   Genes: MPE_RS18915

5. 4-Aminobutanoate:2-oxoglutarate aminotransferase, EC 2.6.1.19
   2-Oxoglutarate + GABA <-> L-Glutamate + 4-Oxobutanoate  (cytosol)
   Genes: MPE_RS09620

6. L-Glutamate:ammonia ligase (ADP-forming), EC 6.3.1.2
   ATP + NH3 + L-Glutamate -> ADP + Phosphate + L-Glutamine + H+  (cytosol)
   Genes: MPE_RS09625 and MPE_RS10465

7. L-aspartate:L-glutamine amido-ligase (AMP-forming), EC 6.3.5.4
   H2O + ATP + L-Aspartate + L-Glutamine -> PPi + AMP + L-Glutamate + 2 H+ + L-Asparagine  (cytosol)
   Genes: MPE_RS13745

8. L-Glutamate:NADP+ oxidoreductase (deaminating), EC 1.4.1.3, 1.4.1.4
   H2O + NADP + L-Glutamate <-> NADPH + NH3 + 2-Oxoglutarate + H+  (cytosol)
   Genes: MPE_RS18915

9. L-Glutamate:NADP+ oxidoreductase (transaminating), EC 1.4.1.13
   NADP + 2 L-Glutamate <-> NADPH + 2-Oxoglutarate + L-Glutamine + H+  (cytosol)
   Genes: MPE_RS15655 and MPE_RS15660

10. L-Glutamine amidohydrolase, EC 3.5.1.2, 3.5.1.38, 6.3.5.4
   H2O + L-Glutamine -> NH3 + L-Glutamate  (cytosol)
   Genes: MPE_RS13110 or MPE_RS10650

11. L-Asparagine amidohydrolase, EC 3.5.1.1, 3.5.1.38
   H2O + L-Asparagine -> NH3 + L-Aspartate  (cytosol)
   Genes: MPE_RS09635 and MPE_RS09390

12. L-Citrulline:L-aspartate ligase (AMP-forming), EC 6.3.4.5
   ATP + L-Aspartate + Citrulline <-> PPi + AMP + 2 H+ + L-Argininosuccinate  (cytosol)
   Genes: MPE_RS15310

13. 2-(Nomega-L-arginino)succinate arginine-lyase (fumarate-forming), EC 4.3.2.1
   L-Argininosuccinate <-> L-Arginine + Fumarate  (cytosol)
   Genes: MPE_RS05570

Genes: MPE_RS07825, MPE_RS13745, MPE_RS05570, MPE_RS02815, MPE_RS18915, MPE_RS09620, MPE_RS09625, MPE_RS10465, MPE_RS13110, MPE_RS10650, MPE_RS09805, MPE_RS14880, MPE_RS10295, MPE_RS12330, MPE_RS17600, MPE_RS00905, MPE_RS07770, MPE_RS07045, MPE_RS12305, MPE_RS03755, MPE_RS15310, MPE_RS15655, MPE_RS15660, MPE_RS09635, MPE_RS09390

Subsystem: Alanine, aspartate and glutamate metabolism